One subsystem of MEint10152Balanced (celawson87/reverseEcology), a genome-scale metabolic model of an organism or community that the file does not name: 11 reactions and 2 genes.

reaction | equation | compartment | EC | gene rule | PMID
isopentadecanoyl-lipoteichoic acid synthesis (n=24), linked, glucose substituted | Isopentadecanoyllipoteichoic acid (n=24), linked, unsubstituted + 24 UDP-glucose <=> Isopentadecanoyllipoteichoic acid (n=24), linked, glucose substituted + 24 UDP | cytoplasm | 2.4.1.52 | kb|g.236126.CDS.312 | -
Poly(glycerol-phosphate) alpha-glucosyltransferase | 45 UDP-glucose + Prenol-45n teichoic acid <=> 45 UDP + Prenol-45n teichoic acid-glucose substituted | cytoplasm | 2.4.1.52 | kb|g.236126.CDS.312 | -
anteisoheptadecanoyl-lipoteichoic acid synthesis (n=24), linked, glucose substituted | 24 UDP-glucose + Anteisoheptadecanoyllipoteichoic acid (n=24), linked, unsubstituted <=> 24 UDP + Anteisoheptadecanoyllipoteichoic acid (n=24), linked, glucose substituted | cytoplasm | 2.4.1.52 | kb|g.236126.CDS.312 | -
anteisopentadecanoyl-lipoteichoic acid synthesis (n=24), linked, glucose substituted | 24 UDP-glucose + Anteisopentadecanoyllipoteichoic acid (n=24), linked, unsubstituted <=> 24 UDP + Anteisopentadecanoyllipoteichoic acid (n=24), linked, glucose substituted | cytoplasm | 2.4.1.52 | kb|g.236126.CDS.312 | -
Undecaprenyl-diphosphate phosphohydrolase | H2O + Bactoprenyl diphosphate => H+ + Phosphate + Undecaprenylphosphate | cytoplasm | 3.6.1.27 | kb|g.236126.CDS.1820 | -
palmitoyl-lipoteichoic acid synthesis (n=24), linked, glucose substituted | 24 UDP-glucose + Palmitoyllipoteichoic acid (n=24), linked, unsubstituted <=> 24 UDP + Palmitoyllipoteichoic acid (n=24), linked, glucose substituted | cytoplasm | 2.4.1.52 | kb|g.236126.CDS.312 | -
isohexadecanoyl-lipoteichoic acid synthesis (n=24), linked, glucose substituted | 24 UDP-glucose + Isohexadecanoyllipoteichoic acid (n=24), linked, unsubstituted <=> 24 UDP + Isohexadecanoyllipoteichoic acid (n=24), linked, glucose substituted | cytoplasm | 2.4.1.52 | kb|g.236126.CDS.312 | -
isotetradecanoyl-lipoteichoic acid synthesis (n=24), linked, glucose substituted | 24 UDP-glucose + Isotetradecanoyllipoteichoic acid (n=24), linked, unsubstituted <=> 24 UDP + Isotetradecanoyllipoteichoic acid (n=24), linked, glucose substituted | cytoplasm | 2.4.1.52 | kb|g.236126.CDS.312 | -
myristoyl-lipoteichoic acid synthesis (n=24), linked, glucose substituted | 24 UDP-glucose + Myristoyllipoteichoic acid (n=24), linked, unsubstituted <=> 24 UDP + Myristoyllipoteichoic acid (n=24), linked, glucose substituted | cytoplasm | 2.4.1.52 | kb|g.236126.CDS.312 | -
stearoyl-lipoteichoic acid synthesis (n=24), linked, glucose substituted | 24 UDP-glucose + Stearoyllipoteichoic acid (n=24), linked, unsubstituted <=> 24 UDP + Stearoyllipoteichoic acid (n=24), linked, glucose substituted | cytoplasm | 2.4.1.52 | kb|g.236126.CDS.312 | -
isoheptadecanoyl-lipoteichoic acid synthesis (n=24), linked, glucose substituted | 24 UDP-glucose + Isoheptadecanoyllipoteichoic acid (n=24), linked, unsubstituted <=> 24 UDP + Isoheptadecanoyllipoteichoic acid (n=24), linked, glucose substituted | cytoplasm | 2.4.1.52 | kb|g.236126.CDS.312 | -

Genes: kb|g.236126.CDS.312, kb|g.236126.CDS.1820

Subsystem: Teichoic and lipoteichoic acids biosynthesis